Lactobacillus fructivorans strain DSM 20350 (Tjmoutinho/Lactobacillus): Glycolysis / Gluconeogenesis
Organism: Fructilactobacillus fructivorans
15 reactions and 18 genes.
The model file names no subsystems; reactions are grouped by the subsystem or pathway that their identifiers have in BiGG, VMH, KEGG or MetaCyc, so a group may be only a fragment of its pathway.

1. ITP:oxaloacetate carboxy-lyase (adding ITP; phosphoenolpyruvate-forming), EC 4.1.1.32
   Oxaloacetate + ITP ⇌ CO2 + Phosphoenolpyruvate + IDP  (cytosol)
   Genes: 1614_._10_._peg_._127

2. ATP:pyruvate 2-O-phosphotransferase, EC 2.7.1.40
   ATP + Pyruvate ⇌ ADP + Phosphoenolpyruvate + H+  (cytosol)
   Genes: 1614_._10_._peg_._34

3. 2-phospho-D-glycerate hydro-lyase (phosphoenolpyruvate-forming), EC 4.2.1.11
   2-Phospho-D-glycerate ⇌ H2O + Phosphoenolpyruvate  (cytosol)
   Genes: 1614_._10_._peg_._748

4. D-Glyceraldehyde-3-phosphate:NAD+ oxidoreductase(phosphorylating), EC 1.2.1.12, 1.2.1.59
   NAD + Phosphate + Glyceraldehyde3-phosphate ⇌ NADH + H+ + 1,3-Bisphospho-D-glycerate  (cytosol)
   Genes: 1614_._10_._peg_._745

5. ATP:3-phospho-D-glycerate 1-phosphotransferase, EC 2.7.2.3
   ATP + 3-Phosphoglycerate ⇌ ADP + 1,3-Bisphospho-D-glycerate  (cytosol)
   Genes: 1614_._10_._peg_._746

6. GTP:oxaloacetate carboxy-lyase (adding GTP;phosphoenolpyruvate-forming), EC 4.1.1.32
   Oxaloacetate + GTP → CO2 + GDP + Phosphoenolpyruvate  (cytosol)
   Genes: 1614_._10_._peg_._127

7. (S)-Lactate:NAD+ oxidoreductase, EC 1.1.1.27
   NAD + L-Lactate ⇌ NADH + Pyruvate + H+  (cytosol)
   Genes: (1614_._10_._peg_._1043 or 1614_._10_._peg_._894) or (1614_._10_._peg_._1043 or 1614_._10_._peg_._894)

8. D-glyceraldehyde-3-phosphate aldose-ketose-isomerase, EC 5.3.1.1
   Glyceraldehyde3-phosphate ⇌ Glycerone-phosphate  (cytosol)
   Genes: 1614_._10_._peg_._747

9. ATP:beta-D-glucose 6-phosphotransferase, EC 2.7.1.1, 2.7.1.2
   ATP + beta-D-Glucose ⇌ ADP + H+ + beta-D-Glucose 6-phosphate  (cytosol)
   Genes: 1614_._10_._peg_._207

10. beta-D-Glucose 6-phosphate ketol-isomerase, EC 5.3.1.9
   beta-D-Glucose 6-phosphate ⇌ D-fructose-6-phosphate  (cytosol)
   Genes: 1614_._10_._peg_._786

11. alpha-D-Glucose 6-phosphate ketol-isomerase, EC 5.1.3.15, 5.3.1.9
   D-glucose-6-phosphate ⇌ beta-D-Glucose 6-phosphate  (cytosol)
   Genes: 1614_._10_._peg_._786

12. D-Glucose-1-phosphate:D-glucose-1-phosphate 6-phosphotransferase, EC 2.7.1.41
   2 H+ + 2 Glucose-1-phosphate ⇌ D-Glucose + alpha-D-glucose-1,6-biphosphate  (cytosol)
   Genes: 1614_._10_._peg_._1363

13. 2-Phospho-D-glycerate 2,3-phosphomutase, EC 5.4.2.1, 5.4.2.11, 5.4.2.12
   2-Phospho-D-glycerate ⇌ 3-Phosphoglycerate  (cytosol)
   Genes: 1614_._10_._peg_._1004 or 1614_._10_._peg_._368

14. Ethanol:NAD+ oxidoreductase, EC 1.1.1.1, 1.1.1.71
   NAD + Ethanol ⇌ NADH + H+ + Acetaldehyde  (cytosol)
   Genes: (1614_._10_._peg_._388 or 1614_._10_._peg_._455 or 1614_._10_._peg_._638 or 1614_._10_._peg_._888) or (1614_._10_._peg_._388 or 1614_._10_._peg_._455 or 1614_._10_._peg_._638 or 1614_._10_._peg_._888)

15. alpha-D-Glucose 1-phosphate 1,6-phosphomutase, EC 5.4.2.2, 5.4.2.5
   Glucose-1-phosphate ⇌ D-glucose-6-phosphate  (cytosol)
   Genes: 1614_._10_._peg_._216